SRR9219863.asm1 (Gibbons-Lab/2021_microbiome_course_data): Carbohydrates and related molecules
Organism: an organism or community that the file does not name
17 reactions and 15 genes.
The model file names no subsystems; reactions are grouped by the subsystem or pathway that their identifiers have in BiGG, VMH, KEGG or MetaCyc, so a group may be only a fragment of its pathway.

1. Aldehyde dehydrogenase  propanal  NAD (ALDD3)
   H2O + Nicotinamide adenine dinucleotide + Propanal → 2 H+ + Nicotinamide adenine dinucleotide - reduced + Propionate (n-C3:0)  (cytosol)
   Genes: k141_1313_1

2. Aldehyde dehydrogenase  aminoacetaldehyde  NAD (ALDD31_1)
   Aminoacetaldehyde C2H5NO + H2O + Nicotinamide adenine dinucleotide → Glycine + 2 H+ + Nicotinamide adenine dinucleotide - reduced  (cytosol)
   Genes: k141_1313_1

3. Aldehyde dehydrogenase  pentanal  NAD (ALDD5), EC 1.2.1.19, 1.2.1.24, 1.2.1.3
   H2O + Nicotinamide adenine dinucleotide + Pentanal → 2 H+ + Nicotinamide adenine dinucleotide - reduced + Pentanoate  (cytosol)
   Genes: k141_1313_1

4. Aldehyde dehydrogenase  hexanal  NAD (ALDD6), EC 1.2.1.3, 1.2.1.36, 1.2.1.48, 1.2.1.5
   H2O + Hexanal + Nicotinamide adenine dinucleotide → 2 H+ + Hexanoate (n-C6:0) + Nicotinamide adenine dinucleotide - reduced  (cytosol)
   Genes: k141_1313_1

5. Beta glucosidase  cellobiose (BG_CELLB), EC 3.2.1.21, 3.2.1.74
   Cellobiose + H2O → 2 D-Glucose  (extracellular space)
   Genes: k141_212_58 or k141_949_65

6. Beta glucosidase  methyl alpha D glucoside (BG_MADG), EC 3.2.1.21
   H2O + Alpha Methyl D glucoside → D-Glucose + Methanol  (extracellular space)
   Genes: k141_212_58

7. Beta glucosidase (BG_MBDG), EC 3.2.1.21
   H2O + Beta Methylglucoside → D-Glucose + Methanol  (extracellular space)
   Genes: k141_212_58

8. Galactarate dehydratase (GALCTD_1), EC 4.2.1.42
   D Galactarate → 5 Dehydro 4 deoxy D glucarate + H2O  (cytosol)
   Genes: k141_1079_159

9. 5 dehydro 4 deoxyglucarate aldolase (GLCRAL_1), EC 4.1.2.20
   5 Dehydro 4 deoxy D glucarate → 2 Hydroxy 3 oxopropanoate + Pyruvate  (cytosol)

10. 2 hydroxy 3 oxopropionate reductase  NAD (HOXPRx), EC 1.1.1.60
   (R)-Glycerate + Nicotinamide adenine dinucleotide ⇌ 2 Hydroxy 3 oxopropanoate + H+ + Nicotinamide adenine dinucleotide - reduced  (cytosol)
   Genes: k141_1079_156

11. Glucarate dehydratase (GLCRD_1), EC 4.2.1.40
   D-Glucarate → 5 Dehydro 4 deoxy D glucarate + H2O  (cytosol)
   Genes: k141_212_130

12. Glyoxalate carboligase (GLXCBL), EC 4.1.1.47
   2 Glyoxylate + H+ → 2 Hydroxy 3 oxopropanoate + CO2  (cytosol)
   Genes: k141_545_60

13. Inositol catabolic reactions  lumped (INSCR)
   2-Inosose + ATP → ADP + Dihydroxyacetone phosphate + 2 H+ + Malonate semialdehyde  (cytosol)
   Genes: k141_65_4 and k141_745_106

14. Methyl cis aconitase (MCA)
   2-Methylcitrate ⇌ Methylisocitrate  (cytosol)
   Genes: k141_766_34

15. B phosphoglucomutase (PGMT_B), EC 5.4.2.6
   Beta D glucose 6 phosphate ⇌ Beta D Glucose 1 phosphate  (cytosol)
   Genes: k141_1042_3 or k141_434_42

16. Salicin 6 phosphate glucohydrolase (S6PG), EC 3.2.1.86
   H2O + Salicin 6-phosphate → 2 Hydroxymethyl phenol + D-Glucose 6-phosphate  (cytosol)
   Genes: k141_1227_164 or k141_677_153 or k141_949_65 or (k141_1227_164 and k141_949_65)

17. Tartrate decarboxylase (TARTDC), EC 4.1.1.73
   H+ + L-tartrate → CO2 + (R)-Glycerate  (cytosol)
   Genes: k141_1227_100